Pathway: Biosynthesis of secondary metabolites - Cutibacterium acnes HL096PA1 (part 1 of 2)
KEGG pathway pach01110
Organism: Cutibacterium acnes HL096PA1 (Prokaryotes > Bacteria > Actinomycetota > Cutibacterium)
Projected from a reference pathway through KEGG orthologs, so not all of it need apply to this organism.
Class: Pathway map

Histidine biosynthesis, PRPP => histidine (module M00026, complete in this genome)
(1) 5-Phospho-alpha-D-ribose 1-diphosphate <=> 1-(5-Phospho-D-ribosyl)-ATP. 1-(5-Phospho-D-ribosyl)-ATP + Diphosphate <=> ATP + 5-Phospho-alpha-D-ribose 1-diphosphate (R01071, EC 2.4.2.17). Catalysed by ATP phosphoribosyltransferase: PAGK_0765.
(2) 1-(5-Phospho-D-ribosyl)-ATP <=> Phosphoribosyl-AMP. 1-(5-Phospho-D-ribosyl)-ATP + H2O <=> Phosphoribosyl-AMP + Diphosphate (R04035, EC 3.6.1.31). Catalysed by phosphoribosyl-ATP pyrophosphohydrolase: PAGK_0764.
(3) Phosphoribosyl-AMP <=> 5-(5-Phospho-D-ribosylaminoformimino)-1-(5-phosphoribosyl)-imidazole-4-carboxamide. Phosphoribosyl-AMP + H2O <=> 5-(5-Phospho-D-ribosylaminoformimino)-1-(5-phosphoribosyl)-imidazole-4-carboxamide (R04037, EC 3.5.4.19). Catalysed by phosphoribosyl-AMP cyclohydrolase: PAGK_1027.
(4) 5-(5-Phospho-D-ribosylaminoformimino)-1-(5-phosphoribosyl)-imidazole-4-carboxamide <=> N-(5'-Phospho-D-1'-ribulosylformimino)-5-amino-1-(5''-phospho-D-ribosyl)-4-imidazolecarboxamide (R04640, EC 5.3.1.16). Catalysed by phosphoribosyl isomerase A: PAGK_0997.
(5) N-(5'-Phospho-D-1'-ribulosylformimino)-5-amino-1-(5''-phospho-D-ribosyl)-4-imidazolecarboxamide <=> D-erythro-1-(Imidazol-4-yl)glycerol 3-phosphate. N-(5'-Phospho-D-1'-ribulosylformimino)-5-amino-1-(5''-phospho-D-ribosyl)-4-imidazolecarboxamide + L-Glutamine <=> D-erythro-1-(Imidazol-4-yl)glycerol 3-phosphate + 1-(5'-Phosphoribosyl)-5-amino-4-imidazolecarboxamide + L-Glutamate (R04558, EC 4.3.2.10). Catalysed by imidazole glycerol-phosphate synthase subunit HisF: PAGK_0805; imidazole glycerol-phosphate synthase subunit HisH: PAGK_0998.
(6) D-erythro-1-(Imidazol-4-yl)glycerol 3-phosphate <=> 3-(Imidazol-4-yl)-2-oxopropyl phosphate. D-erythro-1-(Imidazol-4-yl)glycerol 3-phosphate <=> 3-(Imidazol-4-yl)-2-oxopropyl phosphate + H2O (R03457, EC 4.2.1.19). Catalysed by imidazoleglycerol-phosphate dehydratase: PAGK_0999.
(7) 3-(Imidazol-4-yl)-2-oxopropyl phosphate <=> L-Histidinol phosphate. L-Histidinol phosphate + 2-Oxoglutarate <=> 3-(Imidazol-4-yl)-2-oxopropyl phosphate + L-Glutamate (R03243, EC 2.6.1.9). Catalysed by histidinol-phosphate aminotransferase: PAGK_0031, PAGK_1000.
(8) L-Histidinol phosphate <=> L-Histidinol. L-Histidinol phosphate + H2O <=> L-Histidinol + Orthophosphate (R03013, EC 3.1.3.15). Catalysed by histidinol-phosphatase: PAGK_0883.
(9) L-Histidinol <=> L-Histidinal. L-Histidinol + NAD+ <=> L-Histidinal + NADH + H+ (R03012, EC 1.1.1.23). Catalysed by histidinol dehydrogenase: PAGK_1001.
(10) L-Histidinal <=> L-Histidine. L-Histidinal + H2O + NAD+ <=> L-Histidine + NADH + H+ (R01163, EC 1.1.1.23). Catalysed by histidinol dehydrogenase: PAGK_1001.

C5 isoprenoid biosynthesis, non-mevalonate pathway (module M00096, complete in this genome)
(1) D-Glyceraldehyde 3-phosphate + Pyruvate <=> 1-Deoxy-D-xylulose 5-phosphate. Pyruvate + D-Glyceraldehyde 3-phosphate <=> 1-Deoxy-D-xylulose 5-phosphate + CO2 (R05636, EC 2.2.1.7). Catalysed by 1-deoxy-D-xylulose-5-phosphate synthase: PAGK_1089.
(2) 1-Deoxy-D-xylulose 5-phosphate <=> 2-C-Methyl-D-erythritol 4-phosphate. 2-C-Methyl-D-erythritol 4-phosphate + NADP+ <=> 1-Deoxy-D-xylulose 5-phosphate + NADPH + H+ (R05688, EC 1.1.1.267). Catalysed by 1-deoxy-D-xylulose-5-phosphate reductoisomerase: PAGK_0668.
(3) 2-C-Methyl-D-erythritol 4-phosphate <=> 4-(Cytidine 5'-diphospho)-2-C-methyl-D-erythritol. 2-C-Methyl-D-erythritol 4-phosphate + CTP <=> 4-(Cytidine 5'-diphospho)-2-C-methyl-D-erythritol + Diphosphate (R05633, EC 2.7.7.60). Catalysed by 2-C-methyl-D-erythritol 4-phosphate cytidylyltransferase: PAGK_0374.
(4) 4-(Cytidine 5'-diphospho)-2-C-methyl-D-erythritol <=> 2-Phospho-4-(cytidine 5'-diphospho)-2-C-methyl-D-erythritol. 4-(Cytidine 5'-diphospho)-2-C-methyl-D-erythritol + ATP <=> 2-Phospho-4-(cytidine 5'-diphospho)-2-C-methyl-D-erythritol + ADP (R05634, EC 2.7.1.148). Catalysed by 4-diphosphocytidyl-2-C-methyl-D-erythritol kinase: PAGK_0546.
(5) 2-Phospho-4-(cytidine 5'-diphospho)-2-C-methyl-D-erythritol <=> 2-C-Methyl-D-erythritol 2,4-cyclodiphosphate. 2-Phospho-4-(cytidine 5'-diphospho)-2-C-methyl-D-erythritol <=> 2-C-Methyl-D-erythritol 2,4-cyclodiphosphate + CMP (R05637, EC 4.6.1.12). Catalysed by 2-C-methyl-D-erythritol 2,4-cyclodiphosphate synthase: PAGK_0375.
(6) 2-C-Methyl-D-erythritol 2,4-cyclodiphosphate <=> 1-Hydroxy-2-methyl-2-butenyl 4-diphosphate. 2-C-Methyl-D-erythritol 2,4-cyclodiphosphate + 2 Reduced ferredoxin <=> 1-Hydroxy-2-methyl-2-butenyl 4-diphosphate + H2O + 2 Oxidized ferredoxin (R08689, EC 1.17.7.1). Catalysed by (E)-4-hydroxy-3-methylbut-2-enyl-diphosphate synthase: PAGK_0672. Alternatively: 1-Hydroxy-2-methyl-2-butenyl 4-diphosphate + H2O + Oxidized flavodoxin <=> 2-C-Methyl-D-erythritol 2,4-cyclodiphosphate + Reduced flavodoxin (R10859, EC 1.17.7.3). Catalysed by (E)-4-hydroxy-3-methylbut-2-enyl-diphosphate synthase: PAGK_0672.
(7) 1-Hydroxy-2-methyl-2-butenyl 4-diphosphate <=> Isopentenyl diphosphate. 1-Hydroxy-2-methyl-2-butenyl 4-diphosphate + 2 Reduced ferredoxin + 2 H+ <=> Isopentenyl diphosphate + 2 Oxidized ferredoxin + H2O (R05884, EC 1.17.7.4). Catalysed by 4-hydroxy-3-methylbut-2-en-1-yl diphosphate reductase: PAGK_1558.
(8) Isopentenyl diphosphate <=> Dimethylallyl diphosphate (R01123, EC 5.3.3.2). Catalysed by isopentenyl-diphosphate Delta-isomerase: PAGK_2009.

Threonine biosynthesis, aspartate => homoserine => threonine (module M00018, complete in this genome)
(1) L-Aspartate <=> 4-Phospho-L-aspartate. ATP + L-Aspartate <=> ADP + 4-Phospho-L-aspartate (R00480, EC 2.7.2.4). Catalysed by aspartate kinase: PAGK_2047.
(2) 4-Phospho-L-aspartate <=> L-Aspartate 4-semialdehyde. L-Aspartate 4-semialdehyde + Orthophosphate + NADP+ <=> 4-Phospho-L-aspartate + NADPH + H+ (R02291, EC 1.2.1.11). Catalysed by aspartate-semialdehyde dehydrogenase: PAGK_0340.
(3) L-Aspartate 4-semialdehyde <=> L-Homoserine. L-Homoserine + NAD+ <=> L-Aspartate 4-semialdehyde + NADH + H+ (R01773, EC 1.1.1.3). Catalysed by homoserine dehydrogenase: PAGK_0897. Alternatively: L-Homoserine + NADP+ <=> L-Aspartate 4-semialdehyde + NADPH + H+ (R01775, EC 1.1.1.3). Catalysed by homoserine dehydrogenase: PAGK_0897.
(4) L-Homoserine <=> O-Phospho-L-homoserine. ATP + L-Homoserine <=> ADP + O-Phospho-L-homoserine (R01771, EC 2.7.1.39). Catalysed by homoserine kinase: PAGK_0899.
(5) O-Phospho-L-homoserine <=> L-Threonine. O-Phospho-L-homoserine + H2O <=> L-Threonine + Orthophosphate (R01466, EC 4.2.3.1). Catalysed by threonine synthase: PAGK_0898.

C10-C20 isoprenoid biosynthesis, bacteria (module M00364, complete in this genome)
(1) Dimethylallyl diphosphate + Isopentenyl diphosphate <=> Geranyl diphosphate. Dimethylallyl diphosphate + Isopentenyl diphosphate <=> Diphosphate + Geranyl diphosphate (R01658, EC 2.5.1.1). Catalysed by geranylgeranyl diphosphate synthase, type I: PAGK_1395.
(2) Geranyl diphosphate + Isopentenyl diphosphate <=> trans,trans-Farnesyl diphosphate. Geranyl diphosphate + Isopentenyl diphosphate <=> Diphosphate + trans,trans-Farnesyl diphosphate (R02003, EC 2.5.1.10). Catalysed by geranylgeranyl diphosphate synthase, type I: PAGK_1395.
(3) trans,trans-Farnesyl diphosphate + Isopentenyl diphosphate <=> Geranylgeranyl diphosphate. trans,trans-Farnesyl diphosphate + Isopentenyl diphosphate <=> Diphosphate + Geranylgeranyl diphosphate (R02061, EC 2.5.1.29). Catalysed by geranylgeranyl diphosphate synthase, type I: PAGK_1395.

Cysteine biosynthesis, serine => cysteine (module M00021, complete in this genome)
(1) L-Serine <=> O-Acetyl-L-serine. L-Serine + Acetyl-CoA <=> O-Acetyl-L-serine + CoA (R00586, EC 2.3.1.30). Catalysed by serine O-acetyltransferase: PAGK_1694.
(2) O-Acetyl-L-serine + Hydrogen sulfide <=> L-Cysteine. O-Acetyl-L-serine + Hydrogen sulfide <=> L-Cysteine + Acetate (R00897, EC 2.5.1.47). Catalysed by cysteine synthase: PAGK_1191.

Valine/isoleucine biosynthesis, pyruvate => valine / 2-oxobutanoate => isoleucine (module M00019, partly present)
(1) Pyruvate <=> (S)-2-Acetolactate. (S)-2-Acetolactate + CO2 <=> 2 Pyruvate (R00226, EC 2.2.1.6). Catalysed by acetolactate synthase I/III small subunit: PAGK_0808.
(2) (S)-2-Acetolactate <=> 3-Hydroxy-3-methyl-2-oxobutanoic acid (R05071, EC 1.1.1.86). Catalysed by ketol-acid reductoisomerase: PAGK_0809.
(3) 3-Hydroxy-3-methyl-2-oxobutanoic acid <=> (R)-2,3-Dihydroxy-3-methylbutanoate. (R)-2,3-Dihydroxy-3-methylbutanoate + NADP+ <=> 3-Hydroxy-3-methyl-2-oxobutanoic acid + NADPH + H+ (R04440, EC 1.1.1.86). Catalysed by ketol-acid reductoisomerase: PAGK_0809.
- Alternative to steps 2-3: (S)-2-Acetolactate => (R)-2,3-Dihydroxy-3-methylbutanoate. (R)-2,3-Dihydroxy-3-methylbutanoate + NADP+ <=> (S)-2-Acetolactate + NADPH + H+ (R04439, EC 1.1.1.86). Catalysed by ketol-acid reductoisomerase: PAGK_0809.
(4) (R)-2,3-Dihydroxy-3-methylbutanoate <=> 3-Methyl-2-oxobutanoic acid. Reaction R04441. No gene is listed for this step.
(5) 3-Methyl-2-oxobutanoic acid <=> L-Valine. L-Valine + 2-Oxoglutarate <=> 3-Methyl-2-oxobutanoic acid + L-Glutamate (R01214, EC 2.6.1.42). Catalysed by branched-chain amino acid aminotransferase: PAGK_0812.
(6) New starting compound: 2-Oxobutanoate <=> (S)-2-Aceto-2-hydroxybutanoate. Pyruvate + 2-Oxobutanoate <=> (S)-2-Aceto-2-hydroxybutanoate + CO2 (R08648, EC 2.2.1.6). Catalysed by acetolactate synthase I/III small subunit: PAGK_0808.
(7) (S)-2-Aceto-2-hydroxybutanoate <=> (R)-3-Hydroxy-3-methyl-2-oxopentanoate (R05069, EC 1.1.1.86). Catalysed by ketol-acid reductoisomerase: PAGK_0809.
(8) (R)-3-Hydroxy-3-methyl-2-oxopentanoate <=> (R)-2,3-Dihydroxy-3-methylpentanoate. (R)-2,3-Dihydroxy-3-methylpentanoate + NADP+ <=> (R)-3-Hydroxy-3-methyl-2-oxopentanoate + NADPH + H+ (R05068, EC 1.1.1.86). Catalysed by ketol-acid reductoisomerase: PAGK_0809.
(9) (R)-2,3-Dihydroxy-3-methylpentanoate <=> (S)-3-Methyl-2-oxopentanoic acid. Reaction R05070. No gene is listed for this step.
(10) (S)-3-Methyl-2-oxopentanoic acid <=> L-Isoleucine. L-Isoleucine + 2-Oxoglutarate <=> (S)-3-Methyl-2-oxopentanoic acid + L-Glutamate (R02199, EC 2.6.1.42). Catalysed by branched-chain amino acid aminotransferase: PAGK_0812.

Riboflavin biosynthesis, plants and bacteria, GTP => riboflavin/FMN/FAD (module M00125, partly present)
(1) GTP <=> 2,5-Diamino-6-(5-phospho-D-ribosylamino)pyrimidin-4(3H)-one. GTP + 4 H2O <=> Formate + 2,5-Diamino-6-(5-phospho-D-ribosylamino)pyrimidin-4(3H)-one + 2 Orthophosphate (R00425, EC 3.5.4.25). Catalysed by 3,4-dihydroxy 2-butanone 4-phosphate synthase / GTP cyclohydrolase II: PAGK_1679.
(2) 2,5-Diamino-6-(5-phospho-D-ribosylamino)pyrimidin-4(3H)-one <=> 5-Amino-6-(5'-phosphoribosylamino)uracil. 2,5-Diamino-6-(5-phospho-D-ribosylamino)pyrimidin-4(3H)-one + H2O <=> 5-Amino-6-(5'-phosphoribosylamino)uracil + Ammonia (R03459, EC 3.5.4.26). Catalysed by diaminohydroxyphosphoribosylaminopyrimidine deaminase / 5-amino-6-(5-phosphoribosylamino)uracil reductase: PAGK_1681.
(3) 5-Amino-6-(5'-phosphoribosylamino)uracil <=> 5-Amino-6-(5'-phospho-D-ribitylamino)uracil. 5-Amino-6-(5'-phospho-D-ribitylamino)uracil + NADP+ <=> 5-Amino-6-(5'-phosphoribosylamino)uracil + NADPH + H+ (R03458, EC 1.1.1.193). Catalysed by diaminohydroxyphosphoribosylaminopyrimidine deaminase / 5-amino-6-(5-phosphoribosylamino)uracil reductase: PAGK_1681.
(4) 5-Amino-6-(5'-phospho-D-ribitylamino)uracil <=> 5-Amino-6-(1-D-ribitylamino)uracil. Reaction R07280. No gene is listed for this step.
(5) New starting compound: D-Ribulose 5-phosphate <=> L-3,4-Dihydroxybutan-2-one 4-phosphate. D-Ribulose 5-phosphate <=> L-3,4-Dihydroxybutan-2-one 4-phosphate + Formate (R07281, EC 4.1.99.12). Catalysed by 3,4-dihydroxy 2-butanone 4-phosphate synthase / GTP cyclohydrolase II: PAGK_1679.
(6) 5-Amino-6-(1-D-ribitylamino)uracil + L-3,4-Dihydroxybutan-2-one 4-phosphate <=> 6,7-Dimethyl-8-(D-ribityl)lumazine. 5-Amino-6-(1-D-ribitylamino)uracil + L-3,4-Dihydroxybutan-2-one 4-phosphate <=> 6,7-Dimethyl-8-(D-ribityl)lumazine + 2 H2O + Orthophosphate (R04457, EC 2.5.1.78). Catalysed by 6,7-dimethyl-8-ribityllumazine synthase: PAGK_1678.
(7) 6,7-Dimethyl-8-(D-ribityl)lumazine <=> Riboflavin. 2 6,7-Dimethyl-8-(D-ribityl)lumazine <=> Riboflavin + 5-Amino-6-(1-D-ribitylamino)uracil (R00066, EC 2.5.1.9). Catalysed by riboflavin synthase: PAGK_1680.
(8) Riboflavin <=> FMN. ATP + Riboflavin <=> ADP + FMN (R00549, EC 2.7.1.26). Catalysed by riboflavin kinase / FMN adenylyltransferase: PAGK_0704; riboflavin kinase / FMN hydrolase: PAGK_0060.
(9) FMN <=> FAD. ATP + FMN <=> Diphosphate + FAD (R00161, EC 2.7.7.2). Catalysed by riboflavin kinase / FMN adenylyltransferase: PAGK_0704.

Heme biosynthesis, plants and bacteria, glutamate => heme (module M00121, partly present)
(1) L-Glutamate <=> L-Glutamyl-tRNA(Glu). tRNA(Glu) + L-Glutamate + ATP <=> L-Glutamyl-tRNA(Glu) + Diphosphate + AMP (R05578, EC 6.1.1.17). Catalysed by glutamyl-tRNA synthetase: PAGK_0798, PAGK_1788.
(2) L-Glutamyl-tRNA(Glu) <=> (S)-4-Amino-5-oxopentanoate. L-Glutamyl-tRNA(Glu) + NADPH + H+ <=> (S)-4-Amino-5-oxopentanoate + tRNA(Glu) + NADP+ (R04109, EC 1.2.1.70). Catalysed by glutamyl-tRNA reductase: PAGK_0330.
(3) (S)-4-Amino-5-oxopentanoate <=> 5-Aminolevulinate. 5-Aminolevulinate <=> (S)-4-Amino-5-oxopentanoate (R02272, EC 5.4.3.8). Catalysed by glutamate-1-semialdehyde 2,1-aminomutase: PAGK_0324.
(4) 5-Aminolevulinate <=> Porphobilinogen. 2 5-Aminolevulinate <=> Porphobilinogen + 2 H2O (R00036, EC 4.2.1.24). Catalysed by porphobilinogen synthase: PAGK_0325.
(5) Porphobilinogen <=> Hydroxymethylbilane. 4 Porphobilinogen + H2O <=> Hydroxymethylbilane + 4 Ammonia (R00084, EC 2.5.1.61). Catalysed by hydroxymethylbilane synthase: PAGK_0327.
(6) Hydroxymethylbilane <=> Uroporphyrinogen III. Hydroxymethylbilane <=> Uroporphyrinogen III + H2O (R03165, EC 4.2.1.75). Catalysed by uroporphyrinogen-III synthase: PAGK_0326; uroporphyrinogen III methyltransferase / synthase: PAGK_0344.
(7) Uroporphyrinogen III <=> Coproporphyrinogen III. Reaction R03197. No gene is listed for this step.
(8) Coproporphyrinogen III <=> Protoporphyrinogen IX. Reaction R03220 or R06895. No gene is listed for this step.
(9) Protoporphyrinogen IX <=> Protoporphyrin. Protoporphyrinogen IX + 3 Oxygen <=> Protoporphyrin + 3 Hydrogen peroxide (R03222, EC 1.3.3.4). Catalysed by protoporphyrinogen/coproporphyrinogen III oxidase: PAGK_0328, PAGK_1988.
(10) Protoporphyrin <=> Heme. Protoporphyrin + Fe2+ <=> Heme + 2 H+ (R00310, EC 4.98.1.1). Catalysed by protoporphyrin/coproporphyrin ferrochelatase: PAGK_0331.

Lysine biosynthesis, DAP aminotransferase pathway, aspartate => lysine (module M00527, partly present)
(1) L-Aspartate <=> 4-Phospho-L-aspartate. Reaction R00480 (PAGK_2047), as in step 1 of module M00018.
(2) 4-Phospho-L-aspartate <=> L-Aspartate 4-semialdehyde. Reaction R02291 (PAGK_0340), as in step 2 of module M00018.
(3) L-Aspartate 4-semialdehyde <=> (2S,4S)-4-Hydroxy-2,3,4,5-tetrahydrodipicolinate. L-Aspartate 4-semialdehyde + Pyruvate <=> (2S,4S)-4-Hydroxy-2,3,4,5-tetrahydrodipicolinate + H2O (R10147, EC 4.3.3.7). Catalysed by 4-hydroxy-tetrahydrodipicolinate synthase: PAGK_1487, PAGK_1911.
(4) (2S,4S)-4-Hydroxy-2,3,4,5-tetrahydrodipicolinate <=> 2,3,4,5-Tetrahydrodipicolinate. 2,3,4,5-Tetrahydrodipicolinate + NAD+ + H2O <=> (2S,4S)-4-Hydroxy-2,3,4,5-tetrahydrodipicolinate + NADH + H+ (R04198, EC 1.17.1.8). Catalysed by 4-hydroxy-tetrahydrodipicolinate reductase: PAGK_0707. Alternatively: 2,3,4,5-Tetrahydrodipicolinate + NADP+ + H2O <=> (2S,4S)-4-Hydroxy-2,3,4,5-tetrahydrodipicolinate + NADPH + H+ (R04199, EC 1.17.1.8). Catalysed by 4-hydroxy-tetrahydrodipicolinate reductase: PAGK_0707.
(5) 2,3,4,5-Tetrahydrodipicolinate <=> LL-2,6-Diaminoheptanedioate. Reaction R07613. No gene is listed for this step.
(6) LL-2,6-Diaminoheptanedioate <=> meso-2,6-Diaminoheptanedioate (R02735, EC 5.1.1.7). Catalysed by diaminopimelate epimerase: PAGK_1133.
(7) meso-2,6-Diaminoheptanedioate <=> L-Lysine. meso-2,6-Diaminoheptanedioate <=> L-Lysine + CO2 (R00451, EC 4.1.1.20). Catalysed by diaminopimelate decarboxylase: PAGK_0896.

Menaquinone biosynthesis, chorismate (+ polyprenyl-PP) => menaquinol (module M00116, partly present)
(1) Chorismate <=> Isochorismate (R01717, EC 5.4.4.2). Catalysed by menaquinone-specific isochorismate synthase: PAGK_1247, PAGK_1853.
(2) Isochorismate <=> 2-Succinyl-5-enolpyruvyl-6-hydroxy-3-cyclohexene-1-carboxylate. Isochorismate + 2-Oxoglutarate <=> 2-Succinyl-5-enolpyruvyl-6-hydroxy-3-cyclohexene-1-carboxylate + CO2 (R08165, EC 2.2.1.9). Catalysed by 2-succinyl-5-enolpyruvyl-6-hydroxy-3-cyclohexene-1-carboxylate synthase: PAGK_1248.
(3) 2-Succinyl-5-enolpyruvyl-6-hydroxy-3-cyclohexene-1-carboxylate <=> (1R,6R)-6-Hydroxy-2-succinylcyclohexa-2,4-diene-1-carboxylate. Reaction R08166. No gene is listed for this step.
(4) (1R,6R)-6-Hydroxy-2-succinylcyclohexa-2,4-diene-1-carboxylate <=> 2-Succinylbenzoate. 2-Succinylbenzoate + H2O <=> (1R,6R)-6-Hydroxy-2-succinylcyclohexa-2,4-diene-1-carboxylate (R04031, EC 4.2.1.113). Catalysed by o-succinylbenzoate synthase: PAGK_1249.
(5) 2-Succinylbenzoate <=> 2-Succinylbenzoyl-CoA. ATP + 2-Succinylbenzoate + CoA <=> AMP + Diphosphate + 2-Succinylbenzoyl-CoA (R04030, EC 6.2.1.26). Catalysed by o-succinylbenzoate---CoA ligase: PAGK_1245.
(6) 2-Succinylbenzoyl-CoA <=> 1,4-Dihydroxy-2-naphthoyl-CoA. 2-Succinylbenzoyl-CoA <=> 1,4-Dihydroxy-2-naphthoyl-CoA + H2O (R07263, EC 4.1.3.36). Catalysed by naphthoate synthase: PAGK_1244.
(7) 1,4-Dihydroxy-2-naphthoyl-CoA <=> 1,4-Dihydroxy-2-naphthoate. Reaction R07262. No gene is listed for this step.
(8) 1,4-Dihydroxy-2-naphthoate + all-trans-Polyprenyl diphosphate <=> Demethylmenaquinol. all-trans-Polyprenyl diphosphate + 1,4-Dihydroxy-2-naphthoate <=> Demethylmenaquinol + Diphosphate + CO2 (R10757, EC 2.5.1.74). Catalysed by 1,4-dihydroxy-2-naphthoate polyprenyltransferase: PAGK_1861.
(9) Demethylmenaquinol <=> Menaquinol. Demethylmenaquinol + S-Adenosyl-L-methionine <=> Menaquinol + S-Adenosyl-L-homocysteine (R09736, EC 2.1.1.163). Catalysed by demethylmenaquinone methyltransferase / 2-methoxy-6-polyprenyl-1,4-benzoquinol methylase: PAGK_1856.

Shikimate pathway, phosphoenolpyruvate + erythrose-4P => chorismate (module M00022, partly present)
(1) Phosphoenolpyruvate + D-Erythrose 4-phosphate <=> 2-Dehydro-3-deoxy-D-arabino-heptonate 7-phosphate. Phosphoenolpyruvate + D-Erythrose 4-phosphate + H2O <=> 2-Dehydro-3-deoxy-D-arabino-heptonate 7-phosphate + Orthophosphate (R01826, EC 2.5.1.54). Catalysed by 3-deoxy-7-phosphoheptulonate synthase: PAGK_1401.
(2) 2-Dehydro-3-deoxy-D-arabino-heptonate 7-phosphate <=> 3-Dehydroquinate. 2-Dehydro-3-deoxy-D-arabino-heptonate 7-phosphate <=> 3-Dehydroquinate + Orthophosphate (R03083, EC 4.2.3.4). Catalysed by 3-dehydroquinate synthase: PAGK_0969.
(3) 3-Dehydroquinate <=> 3-Dehydroshikimate. 3-Dehydroquinate <=> 3-Dehydroshikimate + H2O (R03084, EC 4.2.1.10). Catalysed by 3-dehydroquinate dehydratase II: PAGK_1614.
(4) 3-Dehydroshikimate <=> Shikimate. Reaction R02413. No gene is listed for this step.
(5) Shikimate <=> Shikimate 3-phosphate. ATP + Shikimate <=> ADP + Shikimate 3-phosphate (R02412, EC 2.7.1.71). Catalysed by shikimate kinase: PAGK_0970.
(6) Shikimate 3-phosphate <=> 5-O-(1-Carboxyvinyl)-3-phosphoshikimate. Phosphoenolpyruvate + Shikimate 3-phosphate <=> Orthophosphate + 5-O-(1-Carboxyvinyl)-3-phosphoshikimate (R03460, EC 2.5.1.19). Catalysed by 3-phosphoshikimate 1-carboxyvinyltransferase: PAGK_0886.
(7) 5-O-(1-Carboxyvinyl)-3-phosphoshikimate <=> Chorismate. 5-O-(1-Carboxyvinyl)-3-phosphoshikimate <=> Chorismate + Orthophosphate (R01714, EC 4.2.3.5). Catalysed by chorismate synthase: PAGK_0971.

Ornithine-ammonia cycle (module M00978, partly present)
(1) Ammonia <=> L-Glutamine. ATP + L-Glutamate + Ammonia <=> ADP + Orthophosphate + L-Glutamine (R00253, EC 6.3.1.2). Catalysed by glutamine synthetase: PAGK_1457, PAGK_1464.
(2) L-Glutamine <=> Carbamoyl phosphate. 2 ATP + L-Glutamine + HCO3- + H2O <=> 2 ADP + Orthophosphate + L-Glutamate + Carbamoyl phosphate (R00575, EC 6.3.5.5). Catalysed by carbamoyl-phosphate synthase large subunit: PAGK_1153; carbamoyl-phosphate synthase small subunit: PAGK_1154.
(3) Carbamoyl phosphate <=> L-Citrulline. Carbamoyl phosphate + L-Ornithine <=> Orthophosphate + L-Citrulline (R01398, EC 2.1.3.3). Catalysed by ornithine carbamoyltransferase: PAGK_1546.
(4) L-Citrulline <=> N-(L-Arginino)succinate. ATP + L-Citrulline + L-Aspartate <=> AMP + Diphosphate + N-(L-Arginino)succinate (R01954, EC 6.3.4.5). Catalysed by argininosuccinate synthase: PAGK_2098.
(5) N-(L-Arginino)succinate <=> L-Arginine. N-(L-Arginino)succinate <=> Fumarate + L-Arginine (R01086, EC 4.3.2.1). Catalysed by argininosuccinate lyase: PAGK_0835.
(6) L-Arginine <=> CO2 + Ammonia. Reaction R13308. No gene is listed for this step.

Glyoxylate cycle (module M00012, partly present)
(1) Acetyl-CoA + Oxaloacetate <=> Citrate. Citrate + CoA <=> Acetyl-CoA + H2O + Oxaloacetate (R00351, EC 2.3.3.1). Catalysed by citrate synthase: PAGK_0759, PAGK_2181.
(2) Citrate <=> cis-Aconitate. Citrate <=> cis-Aconitate + H2O (R01325, EC 4.2.1.3). Catalysed by aconitate hydratase A / 2-methylisocitrate dehydratase: PAGK_1090.
(3) cis-Aconitate <=> Isocitrate. Isocitrate <=> cis-Aconitate + H2O (R01900, EC 4.2.1.3). Catalysed by aconitate hydratase A / 2-methylisocitrate dehydratase: PAGK_1090.
(4) Isocitrate <=> Glyoxylate. Reaction R00479. No gene is listed for this step.
(5) Acetyl-CoA + Glyoxylate => (S)-Malate. Reaction R00472 or R00473 then R10612. No gene is listed for this step.
(6) (S)-Malate <=> Oxaloacetate. (S)-Malate + NAD+ <=> Oxaloacetate + NADH + H+ (R00342, EC 1.1.1.37). Catalysed by malate dehydrogenase: PAGK_1669.

Tryptophan biosynthesis, chorismate => tryptophan (module M00023, partly present)
(1) Chorismate <=> Anthranilate. Reaction R00985 or R00986. No gene is listed for this step.
(2) Anthranilate <=> N-(5-Phospho-D-ribosyl)anthranilate. Reaction R01073. No gene is listed for this step.
(3) N-(5-Phospho-D-ribosyl)anthranilate <=> 1-(2-Carboxyphenylamino)-1-deoxy-D-ribulose 5-phosphate (R03509, EC 5.3.1.24). Catalysed by phosphoribosyl isomerase A: PAGK_0997.
(4) 1-(2-Carboxyphenylamino)-1-deoxy-D-ribulose 5-phosphate <=> Indoleglycerol phosphate. 1-(2-Carboxyphenylamino)-1-deoxy-D-ribulose 5-phosphate <=> Indoleglycerol phosphate + CO2 + H2O (R03508, EC 4.1.1.48). Catalysed by indole-3-glycerol phosphate synthase: PAGK_1023.
(5) Indoleglycerol phosphate <=> L-Tryptophan. L-Serine + Indoleglycerol phosphate <=> L-Tryptophan + D-Glyceraldehyde 3-phosphate + H2O (R02722, EC 4.2.1.20). Catalysed by tryptophan synthase alpha chain: PAGK_1021; tryptophan synthase beta chain: PAGK_1022.

Further reactions
- Hydrogen peroxide <=> Oxygen. 2 Hydrogen peroxide <=> Oxygen + 2 H2O (R00009, EC 1.11.1.6). Catalysed by catalase: PAGK_0097.
- Glyoxylate + L-Glutamate <=> 2-Oxoglutarate + Glycine. Glycine + 2-Oxoglutarate <=> Glyoxylate + L-Glutamate (R00372, EC 2.6.1.-). Catalysed by 2-aminoadipate transaminase: PAGK_2245.
- Glycine <=> L-Serine. 5,10-Methylenetetrahydrofolate + Glycine + H2O <=> Tetrahydrofolate + L-Serine (R00945, EC 2.1.2.1). Catalysed by glycine hydroxymethyltransferase: PAGK_0389.
- Hydroxypyruvate <=> D-Glycerate. D-Glycerate + NAD+ <=> Hydroxypyruvate + NADH + H+ (R01388, EC 1.1.1.26). Catalysed by glyoxylate reductase: PAGK_2155.
- Glycine <=> Ammonia. Glycine + Tetrahydrofolate + NAD+ <=> 5,10-Methylenetetrahydrofolate + Ammonia + CO2 + NADH + H+ (R01221, EC 1.4.1.27). Catalysed by glycine cleavage system P protein (glycine dehydrogenase): PAGK_1386; dihydrolipoyl dehydrogenase: PAGK_0927; glycine cleavage system T protein (aminomethyltransferase): PAGK_1384; glycine cleavage system H protein: PAGK_1070, PAGK_1385.
- 2-Methoxy-6-all-trans-polyprenyl-1,4-benzoquinol <=> 5-Methoxy-2-methyl-3-(all-trans-polyprenyl)benzene-1,4-diol. S-Adenosyl-L-methionine + 2-Methoxy-6-all-trans-polyprenyl-1,4-benzoquinol <=> S-Adenosyl-L-homocysteine + 5-Methoxy-2-methyl-3-(all-trans-polyprenyl)benzene-1,4-diol (R09737, EC 2.1.1.201). Catalysed by demethylmenaquinone methyltransferase / 2-methoxy-6-polyprenyl-1,4-benzoquinol methylase: PAGK_1856.
- D-Fructose 6-phosphate <=> D-Mannose 6-phosphate. D-Mannose 6-phosphate <=> D-Fructose 6-phosphate (R00772, EC 5.3.1.8). Catalysed by mannose-6-phosphate isomerase: PAGK_0007, PAGK_0468.
- D-Mannose 6-phosphate <=> D-Mannose 1-phosphate (R01818, EC 5.4.2.8). Catalysed by phosphomannomutase: PAGK_1652.
- D-Mannose 1-phosphate <=> GDP-mannose. GTP + D-Mannose 1-phosphate <=> Diphosphate + GDP-mannose (R00885, EC 2.7.7.13). Catalysed by mannose-1-phosphate guanylyltransferase: PAGK_1624.
- Uroporphyrinogen III <=> Precorrin 2. 2 S-Adenosyl-L-methionine + Uroporphyrinogen III <=> 2 S-Adenosyl-L-homocysteine + Precorrin 2 (R03194, EC 2.1.1.107). Catalysed by uroporphyrin-III C-methyltransferase: PAGK_0454; uroporphyrinogen III methyltransferase / synthase: PAGK_0344.
- Anthraniloyl-CoA <=> 2-Methylquinolin-4-ol. Anthraniloyl-CoA + 2 Malonyl-CoA <=> 2-Methylquinolin-4-ol + 3 CO2 + 3 CoA (R12049, EC 2.3.1.-). Catalysed by acyl carrier protein: PAGK_1171.
- Indoleglycerol phosphate <=> Indole. Indoleglycerol phosphate <=> Indole + D-Glyceraldehyde 3-phosphate (R02340, EC 4.2.1.20). Catalysed by tryptophan synthase alpha chain: PAGK_1021; tryptophan synthase beta chain: PAGK_1022.
- L-Methionine <=> S-Adenosyl-L-methionine. Orthophosphate + Diphosphate + S-Adenosyl-L-methionine <=> ATP + L-Methionine + H2O (R00177, EC 2.5.1.6). Catalysed by S-adenosylmethionine synthetase: PAGK_0959.
- D-Glucose 1-phosphate <=> ADP-glucose. ATP + D-Glucose 1-phosphate <=> Diphosphate + ADP-glucose (R00948, EC 2.7.7.27). Catalysed by glucose-1-phosphate adenylyltransferase: PAGK_1489.
- Amylose <=> Starch (R02110, EC 2.4.1.18). Catalysed by 1,4-alpha-glucan branching enzyme: PAGK_1042.
- 2-Dehydropantoate <=> (R)-Pantoate. (R)-Pantoate + NADP+ <=> 2-Dehydropantoate + NADPH + H+ (R02472, EC 1.1.1.169). Catalysed by 2-dehydropantoate 2-reductase: PAGK_1168.
- D-Glucose 1-phosphate <=> dTDP-glucose. dTTP + D-Glucose 1-phosphate <=> Diphosphate + dTDP-glucose (R02328, EC 2.7.7.24). Catalysed by glucose-1-phosphate thymidylyltransferase: PAGK_2197.
- Chorismate <=> Prephenate (R01715, EC 5.4.99.5). Catalysed by chorismate mutase: PAGK_1695.
- Phenylpyruvate <=> L-Phenylalanine. L-Phenylalanine + 2-Oxoglutarate <=> Phenylpyruvate + L-Glutamate (R00694, EC 2.6.1.9). Catalysed by histidinol-phosphate aminotransferase: PAGK_0031, PAGK_1000.
- 3-Methyl-2-oxobutanoic acid + Acetyl-CoA <=> alpha-Isopropylmalate. alpha-Isopropylmalate + CoA <=> Acetyl-CoA + 3-Methyl-2-oxobutanoic acid + H2O (R01213, EC 2.3.3.13). Catalysed by 2-isopropylmalate synthase: PAGK_1214.
- alpha-Isopropylmalate <=> 2-Isopropylmaleate. alpha-Isopropylmalate <=> 2-Isopropylmaleate + H2O (R03968, EC 4.2.1.33). Catalysed by 3-isopropylmalate/(R)-2-methylmalate dehydratase small subunit: PAGK_0819.
- (2R,3S)-3-Isopropylmalate <=> 2-Isopropylmaleate. (2R,3S)-3-Isopropylmalate <=> 2-Isopropylmaleate + H2O (R04001, EC 4.2.1.33). Catalysed by 3-isopropylmalate/(R)-2-methylmalate dehydratase small subunit: PAGK_0819.
- Fe-coproporphyrin III <=> Heme. Fe-coproporphyrin III + 2 S-Adenosyl-L-methionine <=> Heme + 2 CO2 + 2 5'-Deoxyadenosine + 2 L-Methionine (R12002, EC 1.3.98.6). Catalysed by AdoMet-dependent heme synthase: PAGK_1989.
- L-Ornithine <=> D-Ornithine (R00672, EC 5.1.1.12). Catalysed by ornithine racemase: PAGK_2191.
- Acyl-carrier protein + Malonyl-CoA <=> Malonyl-[acyl-carrier protein]. Malonyl-CoA + Acyl-carrier protein <=> CoA + Malonyl-[acyl-carrier protein] (R01626, EC 2.3.1.39). Catalysed by [acyl-carrier-protein] S-malonyltransferase: PAGK_1169.
- Ultra-long-chain mono-unsaturated trans-2-enoyl-[acyl-carrier protein] <=> Ultra-long-chain mono-unsaturated acyl-[acyl-carrier protein]. Ultra-long-chain mono-unsaturated acyl-[acyl-carrier protein] + NAD+ <=> Ultra-long-chain mono-unsaturated trans-2-enoyl-[acyl-carrier protein] + NADH + H+ (R13269, EC 1.3.1.118). Catalysed by meromycolic acid enoyl-[acyl-carrier protein] reductase: PAGK_0647.
- Ultra-long-chain di-unsaturated trans-2-enoyl-[acyl-carrier protein] <=> Ultra-long-chain di-unsaturated acyl-[acyl-carrier protein]. Ultra-long-chain di-unsaturated acyl-[acyl-carrier protein] + NAD+ <=> Ultra-long-chain di-unsaturated trans-2-enoyl-[acyl-carrier protein] + NADH + H+ (R13273, EC 1.3.1.118). Catalysed by meromycolic acid enoyl-[acyl-carrier protein] reductase: PAGK_0647.
- Acetyl-CoA <=> Malonyl-CoA. ATP + Acetyl-CoA + HCO3- <=> ADP + Orthophosphate + Malonyl-CoA (R00742, EC 6.4.1.2). Catalysed by acetyl-CoA/propionyl-CoA/long-chain acyl-CoA carboxylase, biotin carboxylase, biotin carboxyl carrier protein: PAGK_1648.
- Malonyl-CoA <=> Dodecanoyl-[acyl-carrier protein]. Malonyl-CoA + Acetyl-CoA <=> Dodecanoyl-[acyl-carrier protein] (R11671). Catalysed by 3-oxoacyl-[acyl-carrier protein] reductase: PAGK_1739; [acyl-carrier-protein] S-malonyltransferase: PAGK_1169.
- Phosphoenolpyruvate + Glycerone <=> Pyruvate + Glycerone phosphate (R01012, EC 2.7.1.121). Catalysed by phosphoenolpyruvate---glycerone phosphotransferase subunit DhaK: PAGK_1863.
- Glycerone phosphate <=> sn-Glycerol 1-phosphate. sn-Glycerol 1-phosphate + NAD+ <=> Glycerone phosphate + NADH + H+ (R05679, EC 1.1.1.261). Catalysed by glycerol-1-phosphate dehydrogenase [NAD(P)+]: PAGK_0690, PAGK_2228.
- Glycerone phosphate <=> sn-Glycerol 1-phosphate. sn-Glycerol 1-phosphate + NADP+ <=> Glycerone phosphate + NADPH + H+ (R05680, EC 1.1.1.261). Catalysed by glycerol-1-phosphate dehydrogenase [NAD(P)+]: PAGK_0690, PAGK_2228.
- Pyruvate <=> Phosphoenolpyruvate. ATP + Pyruvate <=> ADP + Phosphoenolpyruvate (R00200, EC 2.7.1.40). Catalysed by pyruvate kinase: PAGK_1359.
- Pyruvate <=> Acetyl-CoA. Pyruvate + CoA + NAD+ <=> Acetyl-CoA + CO2 + NADH + H+ (R00209, EC 1.2.1.104). Catalysed by pyruvate dehydrogenase E1 component: PAGK_1163; dihydrolipoyl dehydrogenase: PAGK_0927; pyruvate dehydrogenase E2 component (dihydrolipoyllysine-residue acetyltransferase): PAGK_1436.
